Cardiolipin Biosynthesis CL(18:2(9Z,12Z)/20:3(11Z,14Z,17Z)/20:2(11Z,14Z)/16:1(9Z)) (PW338111)

Organism: Mus musculus
Category: Metabolic
Propagated by homology from PW249886

Description
Cardiolipin (CL) is an important component of the inner mitochondrial membrane where it constitutes about 20% of the total lipid composition. It is essential for the optimal function of numerous enzymes that are involved in mitochondrial energy metabolism (Wikipedia). Cardiolipin biosynthesis occurs mainly in the mitochondria, but there also exists an alternative synthesis route for CDP-diacylglycerol that takes place in the endoplasmic reticulum. This second route may supplement this pathway. All membrane-localized enzymes are coloured dark green in the image. First, dihydroxyacetone phosphate (or glycerone phosphate) from glycolysis is used by the cytosolic enzyme glycerol-3-phosphate dehydrogenase [NAD(+)] to synthesize sn-glycerol 3-phosphate. Second, the mitochondrial outer membrane enzyme glycerol-3-phosphate acyltransferase esterifies an acyl-group to the sn-1 position of sn-glycerol 3-phosphate to form 1-acyl-sn-glycerol 3-phosphate (lysophosphatidic acid or LPA). Third, the enzyme 1-acyl-sn-glycerol-3-phosphate acyltransferase converts LPA into phosphatidic acid (PA or 1,2-diacyl-sn-glycerol 3-phosphate) by esterifying an acyl-group to the sn-2 position of the glycerol backbone. PA is then transferred to the inner mitochondrial membrane to continue cardiolipin synthesis. Fourth, magnesium-dependent phosphatidate cytidylyltransferase catalyzes the conversion of PA into CDP-diacylglycerol. Fifth, CDP-diacylglycerol--glycerol-3-phosphate 3-phosphatidyltransferase synthesizes phosphatidylglycerophosphate (PGP). Sixth, phosphatidylglycerophosphatase and protein-tyrosine phosphatase dephosphorylates PGP to form phosphatidylglycerol (PG). Last, cardiolipin synthase catalyzes the synthesis of cardiolipin by transferring a phosphatidyl group from a second CDP-diacylglycerol to PG. It requires a divalent metal cation cofactor.

Reactions among these elements
1. Dihydroxyacetone phosphate + NADH => Glycerol 3-phosphate + NAD; catalyst: Glycerol-3-phosphate dehydrogenase [NAD(+)], cytoplasmic (Gpd1)
2. Linoleoyl-CoA + Glycerol 3-phosphate => Coenzyme A + LysoPA(18:2(9Z,12Z)/0:0); catalyst: Glycerol-3-phosphate acyltransferase (Gpam), glycerol-3-phosphate acyltransferase

Proteins
Glycerol-3-phosphate dehydrogenase [NAD(+)], cytoplasmic (Gpd1, P13707); Glycerol-3-phosphate dehydrogenase [NAD(+)], cytoplasmic (Gpd1, Q5DTS5); 1-Acyl-sn-glycerol-3-phosphate acyltransferase epsilon (Agpat5, Q9D1E8); 1-acyl-sn-glycerol-3-phosphate acyltransferase epsilon (Agpat5, Q8CGN6); Phosphatidate cytidylyltransferase 2 (Cds2, Q99L43); Phosphatidate cytidylyltransferase 2 (Cds2, Q6NSU1); CDP-diacylglycerol--glycerol-3-phosphate 3-phosphatidyltransferase, mitochondrial (Pgs1, Q8BHF7); CDP-diacylglycerol--glycerol-3-phosphate 3-phosphatidyltransferase, mitochondrial (Pgs1, Q8R4R7); Phosphatidylglycerophosphatase and protein-tyrosine phosphatase 1 (Ptpmt1, Q66GT5); Phosphatidylglycerophosphatase and protein-tyrosine phosphatase 1 (Ptpmt1, Q9D622); Glycerol-3-phosphate acyltransferase; Cardiolipin synthase

Genes in the diagram
Gpam, Crls1

Metabolites
Coenzyme A; Cytidine monophosphate; Cytidine triphosphate; Dihydroxyacetone phosphate; Eicosatrienoyl-CoA; Glycerol 3-phosphate; Hydrogen Ion; Linoleoyl-CoA; LysoPA(18:2(9Z,12Z)/0:0); NAD; NADH; PG(16:0/16:0); Phosphate; Pyrophosphate; Water